OptFlux repository model recon2: Reactions with no subsystem (part 8 of 19)
Organism: an organism that the file does not name
4281 reactions.

1614. Beta-1,4 N-acetylgalactosaminyltransferase
   GT3 + UDP-N-acetyl-D-galactosamine(2-) => H+ + UDP(3-) + GT2  (Golgi apparatus)

1615. Beta-1,3-galactosyltransferase 4
   UDP-D-galactose(2-) + GT2 => H+ + UDP(3-) + GT1c  (Golgi apparatus)

1616. Alpha-N-acetylgalactosaminide alpha-2,6-sialyltransferase 2
   CMP-N-acetyl-beta-neuraminate(2-) + GT1c => CMP(2-) + H+ + GQ1c  (Golgi apparatus)

1617. Beta-galactoside alpha-2,3-sialyltransferase
   CMP-N-acetyl-beta-neuraminate(2-) + GQ1c => GP1c alpha + CMP(2-) + H+  (Golgi apparatus)

1618. Alpha-N-acetylgalactosaminide alpha-2,6-sialyltransferase 2
   CMP-N-acetyl-beta-neuraminate(2-) + GQ1c => CMP(2-) + H+ + GP1c  (Golgi apparatus)

1619. nucleoside-diphosphatase (UDP), Golgi apparatus, EC 3.1.3.2, 3.6.1.5, 3.6.1.6
   H2O + UDP(3-) => H+ + UMP(2-) + phosphate  (Golgi apparatus)

1620. UDP-Xyl Golgi transport via CMP antiport
   UDP-alpha-D-xylose(2-) [cytoplasm] + UMP(2-) [Golgi apparatus] <=> UDP-alpha-D-xylose(2-) [Golgi apparatus] + UMP [cytoplasm]

1621. UDP-GalNAc endoplasmic reticulum transport via CMP antiport
   UDP-N-acetyl-D-galactosamine(2-) [cytoplasm] + UMP [endoplasmic reticulum] <=> UDP-N-acetyl-D-galactosamine(2-) [endoplasmic reticulum] + UMP [cytoplasm]

1622. UMP kinase, EC 2.7.4.14, 2.7.4.22, 2.7.4.4
   3 H+ + ATP(4-) + UMP <=> ADP + UDP  (cytoplasm)

1623. 5'-nucleotidase (UMP), EC 3.1.3.5
   H2O + UMP => Uridine + phosphate  (cytoplasm)

1624. uridine facilated transport in cytosol
   Uridine [extracellular space] <=> Uridine [cytoplasm]

1625. uridine facilated transport from lysosome
   uridine [lysosome] <=> Uridine [cytoplasm]

1626. uridine facilated transport in mitochondria
   Uridine [cytoplasm] <=> uridine [mitochondrion]

1627. uridine kinase (ATP:Uridine), EC 2.7.1.213, 2.7.1.48
   2 H+ + ATP(4-) + Uridine => ADP + UMP  (cytoplasm)

1628. UMP kinase (UTP)
   UTP + UMP <=> 2 UDP  (cytoplasm)

1629. UMP kinase (CTP)
   UMP + CTP <=> UDP + CDP  (cytoplasm)

1630. nucleoside-diphosphate kinase (ATP:CDP), EC 2.7.4.6
   3 H+ + ATP(4-) + CDP <=> ADP + CTP  (cytoplasm)

1631. choline-phosphate cytidylyltransferase, EC 2.7.7.15
   H+ + N-Trimethyl-2-aminoethylphosphonate + CTP => Diphosphate + CMP-N-trimethyl-2-aminoethylphosphonate  (cytoplasm)

1632. ethanolamine-phosphate cytidylyltransferase, EC 2.7.7.14
   H+ + (2-Aminoethyl)phosphonate + CTP => CMP-2-aminoethylphosphonate + Diphosphate  (cytoplasm)

1633. (R)-4-Phosphopantothenate:L-cysteine ligase EC:6.3.2.5
   D-4'-Phosphopantothenate + L-cysteine + CTP => N-((R)-4-Phosphopantothenoyl)-L-cysteine + CMP + H+ + Diphosphate  (cytoplasm)

1634. CTP:N-acylneuraminate cytidylyltransferase Aminosugars metabolism EC:2.7.7.43
   NeuNGc + CTP <=> Diphosphate + (2R,4S,5R,6R)-2-[({[(2R,3S,4R,5R)-5-(4-amino-2-oxo-1,2-dihydropyrimidin-1-yl)-3,4-dihydroxyoxolan-2-yl]methoxy}phosphinato)oxy]-4-hydroxy-5-(2-hydroxyacetamido)-6-[(1R,2R)-1,2,3-trihydroxypropyl]oxane-2-carboxylate  (cytoplasm)

1635. CMP-N-acetylneuraminate,ferrocytochrome-b5:oxygen oxidoreductase (N-acetyl-hydroxylating) Aminosugars metabolism EC:1.14.18.2
   H+ + NADH + O2 + CMP-N-acetyl-beta-neuraminate(2-) <=> NAD+ + (2R,4S,5R,6R)-2-[({[(2R,3S,4R,5R)-5-(4-amino-2-oxo-1,2-dihydropyrimidin-1-yl)-3,4-dihydroxyoxolan-2-yl]methoxy}phosphinato)oxy]-4-hydroxy-5-(2-hydroxyacetamido)-6-[(1R,2R)-1,2,3-trihydroxypropyl]oxane-2-carboxylate + H2O  (cytoplasm)

1636. cytidine monophospho-N-acetylneuraminic acid hydroxylase  EC:1.14.18.2
   H+ + O2 + NADPH + CMP-N-acetyl-beta-neuraminate(2-) <=> NADP+ + (2R,4S,5R,6R)-2-[({[(2R,3S,4R,5R)-5-(4-amino-2-oxo-1,2-dihydropyrimidin-1-yl)-3,4-dihydroxyoxolan-2-yl]methoxy}phosphinato)oxy]-4-hydroxy-5-(2-hydroxyacetamido)-6-[(1R,2R)-1,2,3-trihydroxypropyl]oxane-2-carboxylate + H2O  (cytoplasm)

1637. cytidylate kinase (dCMP)
   dCMP + CTP <=> CDP + dCDP  (cytoplasm)

1638. ribonucleoside-diphosphate reductase (CDP), EC 1.17.4.1
   CDP + Reduced thioredoxin => Oxidized thioredoxin + dCDP + H2O  (cytoplasm)

1639. UMP kinase (dCTP)
   dCTP + UMP <=> UDP + dCDP  (cytoplasm)

1640. cytidylate kinase (dCMP), EC 2.7.4.13, 2.7.4.14, 2.7.4.25
   3 H+ + ATP(4-) + dCMP <=> ADP + dCDP  (cytoplasm)

1641. cytidylate kinase (dCMP)(GTP)
   dCMP + GTP <=> GDP + dCDP  (cytoplasm)

1642. cytidylate kinase (CMP,dCTP)
   CMP + dCTP <=> CDP + dCDP  (cytoplasm)

1643. cytidylate kinase (CMP), EC 2.7.4.14, 2.7.4.25
   CMP + 3 H+ + ATP(4-) <=> ADP + CDP  (cytoplasm)

1644. cytidylate kinase (CMP)(GTP)
   CMP + GTP <=> CDP + GDP  (cytoplasm)

1645. cytidylate kinase (CMP,UTP)
   CMP + UTP <=> UDP + CDP  (cytoplasm)

1646. cytidylate kinase (CMP,CTP)
   CMP + CTP <=> 2 CDP  (cytoplasm)

1647. cytidylate kinase (CMP,dATP)
   CMP + dATP <=> dADP + CDP  (cytoplasm)

1648. CTP:pyruvate O2-phosphotransferase EC:2.7.1.40
   H+ + CDP + Phosphoenolpyruvate => CTP + pyruvate  (cytoplasm)

1649. CMP sialic acid synthase
   N-acetylneuraminate + CTP => Diphosphate + CMP-N-acetyl-beta-neuraminate(2-)  (cytoplasm)

1650. Major Facilitator(MFS) TCDB:2.A.1.13.1
   pyruvate [extracellular space] + propionate [cytoplasm] <=> propionate [extracellular space] + pyruvate [cytoplasm]

1651. Major Facilitator(MFS) TCDB:2.A.1.13.1
   propionate [cytoplasm] + formate [extracellular space] <=> Formate [cytoplasm] + propionate [extracellular space]

1652. Major Facilitator(MFS) TCDB:2.A.1.13.1
   all-trans-retinoate [cytoplasm] + formate [extracellular space] <=> all-trans-retinoate [extracellular space] + Formate [cytoplasm]

1653. Major Facilitator(MFS) TCDB:2.A.1.13.1
   butyrate [cytoplasm] + formate [extracellular space] <=> butyrate [extracellular space] + Formate [cytoplasm]

1654. Major Facilitator(MFS) TCDB:2.A.1.13.1
   butyrate [extracellular space] + (R)-3-hydroxybutyrate [cytoplasm] <=> (R)-3-hydroxybutyrate [extracellular space] + butyrate [cytoplasm]

1655. Major Facilitator(MFS) TCDB:2.A.1.13.1
   all-trans-retinoate [extracellular space] + (R)-3-hydroxybutyrate [cytoplasm] <=> all-trans-retinoate [cytoplasm] + (R)-3-hydroxybutyrate [extracellular space]

1656. Major Facilitator(MFS) TCDB:2.A.1.13.1
   (S)-lactate [extracellular space] + (R)-3-hydroxybutyrate [cytoplasm] <=> (R)-3-hydroxybutyrate [extracellular space] + (S)-lactate [cytoplasm]

1657. Major Facilitator(MFS) TCDB:2.A.1.13.1
   (R)-3-hydroxybutyrate [cytoplasm] + propionate [extracellular space] <=> (R)-3-hydroxybutyrate [extracellular space] + propionate [cytoplasm]

1658. Major Facilitator(MFS) TCDB:2.A.1.13.1
   (R)-3-hydroxybutyrate [cytoplasm] + formate [extracellular space] <=> (R)-3-hydroxybutyrate [extracellular space] + Formate [cytoplasm]

1659. Major Facilitator(MFS) TCDB:2.A.1.13.1
   (S)-lactate [cytoplasm] + formate [extracellular space] <=> (S)-lactate [extracellular space] + Formate [cytoplasm]

1660. Major Facilitator(MFS) TCDB:2.A.1.13.1
   pyruvate [extracellular space] + Formate [cytoplasm] <=> pyruvate [cytoplasm] + formate [extracellular space]

1661. Major Facilitator(MFS) TCDB:2.A.1.13.1
   acetoacetate [cytoplasm] + formate [extracellular space] <=> Formate [cytoplasm] + acetoacetate [extracellular space]

1662. Major Facilitator(MFS) TCDB:2.A.1.13.1
   (S)-lactate [extracellular space] + acetoacetate [cytoplasm] <=> (S)-lactate [cytoplasm] + acetoacetate [extracellular space]

1663. Major Facilitator(MFS) TCDB:2.A.1.13.1
   all-trans-retinoate [extracellular space] + acetoacetate [cytoplasm] <=> all-trans-retinoate [cytoplasm] + acetoacetate [extracellular space]

1664. Major Facilitator(MFS) TCDB:2.A.1.13.1
   propionate [extracellular space] + acetoacetate [cytoplasm] <=> acetoacetate [extracellular space] + propionate [cytoplasm]

1665. Major Facilitator(MFS) TCDB:2.A.1.13.1
   pyruvate [extracellular space] + acetoacetate [cytoplasm] <=> acetoacetate [extracellular space] + pyruvate [cytoplasm]

1666. acetoacetate transport via proton symport
   H+ [extracellular space] + acetoacetate [extracellular space] <=> H+ [cytoplasm] + acetoacetate [cytoplasm]

1667. Major Facilitator(MFS) TCDB:2.A.1.13.1
   pyruvate [extracellular space] + (S)-lactate [cytoplasm] <=> (S)-lactate [extracellular space] + pyruvate [cytoplasm]

1668. Major Facilitator(MFS) TCDB:2.A.1.13.1
   butyrate [cytoplasm] + (S)-lactate [extracellular space] <=> butyrate [extracellular space] + (S)-lactate [cytoplasm]

1669. Major Facilitator(MFS) TCDB:2.A.1.13.1
   butyrate [extracellular space] + all-trans-retinoate [cytoplasm] <=> all-trans-retinoate [extracellular space] + butyrate [cytoplasm]

1670. Major Facilitator(MFS) TCDB:2.A.1.13.1
   butyrate [cytoplasm] + propionate [extracellular space] <=> butyrate [extracellular space] + propionate [cytoplasm]

1671. Major Facilitator(MFS) TCDB:2.A.1.13.1
   butyrate [cytoplasm] + pyruvate [extracellular space] <=> butyrate [extracellular space] + pyruvate [cytoplasm]

1672. Butyrate transport via proton symport, reversible
   butyrate [extracellular space] + H+ [extracellular space] <=> H+ [cytoplasm] + butyrate [cytoplasm]

1673. Butyrate mitochondrial transport via proton symport, reversible
   H+ [cytoplasm] + butyrate [cytoplasm] <=> butyrate [mitochondrion] + H+ [mitochondrion]

1674. fatty-acid--CoA ligase (butanoate), mitochondrial, EC 6.2.1.2
   ATP(4-) + butyrate + CoA => AMP(2-) + Butanoyl-CoA + Diphosphate + H+  (mitochondrion)

1675. Major Facilitator(MFS) TCDB:2.A.1.13.1
   all-trans-retinoate [cytoplasm] + pyruvate [extracellular space] <=> all-trans-retinoate [extracellular space] + pyruvate [cytoplasm]

1676. D-lactate dehydrogenase, EC 1.1.1.28
   NAD+ + (R)-lactate <=> H+ + NADH + pyruvate  (cytoplasm)

1677. L-lactate dehydrogenase, EC 1.1.1.27
   NAD+ + (S)-lactate <=> H+ + NADH + pyruvate  (cytoplasm)

1678. L-Serine:pyruvate aminotransferase Glycine, serine and threonine metabolism EC:2.6.1.51
   L-serine + pyruvate => L-alanine + 3-hydroxypyruvate  (cytoplasm)

1679. Y+LAT2 Utilized transport
   L-alanine [cytoplasm] + Sodium [extracellular space] + Glycine [extracellular space] => L-alanine [extracellular space] + Glycine [cytoplasm] + Sodium [cytoplasm]

1680. Y+LAT2 Utilized transport
   L-alanine [extracellular space] + Sodium [extracellular space] + L-phenylalanine [cytoplasm] => L-alanine [cytoplasm] + Sodium [cytoplasm] + L-phenylalanine [extracellular space]

1681. alanine racemase, EC 5.1.1.1
   L-alanine <=> D-alanine  (cytoplasm)

1682. D-alanine transport via proton symport (lysosome)
   D-alanine [lysosome] + H+ [lysosome] <=> H+ [cytoplasm] + D-alanine [cytoplasm]

1683. L-alanine/glutamine reversible exchange
   L-glutamine [cytoplasm] + D-alanine [extracellular space] <=> L-glutamine [extracellular space] + D-alanine [cytoplasm]

1684. D-alanine/glycine reversible exchange
   Glycine [cytoplasm] + D-alanine [extracellular space] <=> D-alanine [cytoplasm] + Glycine [extracellular space]

1685. D-alanine transport via proton symport
   H+ [extracellular space] + D-alanine [extracellular space] <=> H+ [cytoplasm] + D-alanine [cytoplasm]

1686. glycine reversible transport via proton symport
   H+ [extracellular space] + Glycine [extracellular space] <=> Glycine [cytoplasm] + H+ [cytoplasm]

1687. Amino Acid-Polyamine-Organocation (APC) TCDB:2.A.3.8.15
   Glycine [cytoplasm] + citr_L [extracellular space] => L-citrulline [cytoplasm] + Glycine [extracellular space]

1688. Y+LAT2 Utilized transport
   L-asparagine [extracellular space] + Sodium [extracellular space] + L-citrulline [cytoplasm] => L-asparagine [cytoplasm] + citr_L [extracellular space] + Sodium [cytoplasm]

1689. Amino Acid-Polyamine-Organocation (APC) TCDB:2.A.3.8.15
   L-asparagine [cytoplasm] + L-lysinium(1+) [extracellular space] => L-asparagine [extracellular space] + L-lysinium(1+) [cytoplasm]

1690. L-glutamine/L-asparagine Na-dependent exchange (Asn-L in)
   L-glutamine [cytoplasm] + L-asparagine [extracellular space] + Sodium [extracellular space] => L-asparagine [cytoplasm] + Sodium [cytoplasm] + L-glutamine [extracellular space]

1691. L-threonine/L-asparagine Na-dependent exchange (Thr-L in)
   L-asparagine [cytoplasm] + Sodium [extracellular space] + L-threonine [extracellular space] => Sodium [cytoplasm] + L-asparagine [extracellular space] + L-threonine [cytoplasm]

1692. Y+LAT2 Utilized transport
   L-asparagine [extracellular space] + L-lysinium(1+) [cytoplasm] + Sodium [extracellular space] => L-asparagine [cytoplasm] + L-lysinium(1+) [extracellular space] + Sodium [cytoplasm]

1693. L-glutamine/L-asparagine Na-dependent exchange (Gln-L in)
   L-asparagine [cytoplasm] + L-glutamine [extracellular space] + Sodium [extracellular space] => L-glutamine [cytoplasm] + Sodium [cytoplasm] + L-asparagine [extracellular space]

1694. Y+LAT2 Utilized transport
   L-asparagine [extracellular space] + Sodium [extracellular space] + Ornithine [cytoplasm] => L-asparagine [cytoplasm] + Sodium [cytoplasm] + Ornithine [extracellular space]

1695. Y+LAT2 Utilized transport
   L-asparagine [cytoplasm] + L-valine [extracellular space] + Sodium [extracellular space] => L-valine [cytoplasm] + Sodium [cytoplasm] + L-asparagine [extracellular space]

1696. Y+LAT2 Utilized transport
   L-histidine [cytoplasm] + L-asparagine [extracellular space] + Sodium [extracellular space] => L-asparagine [cytoplasm] + Sodium [cytoplasm] + L-histidine [extracellular space]

1697. Y+LAT2 Utilized transport
   L-asparagine [cytoplasm] + L-proline [extracellular space] + Sodium [extracellular space] => L-proline [cytoplasm] + Sodium [cytoplasm] + L-asparagine [extracellular space]

1698. Y+LAT2 Utilized transport
   L-asparagine [extracellular space] + Sodium [extracellular space] + L-homoserine [cytoplasm] => L-asparagine [cytoplasm] + Sodium [cytoplasm] + L-homoserine [extracellular space]

1699. Y+LAT2 Utilized transport
   L-asparagine [cytoplasm] + Sodium [extracellular space] + L-homoserine [extracellular space] => Sodium [cytoplasm] + L-asparagine [extracellular space] + L-homoserine [cytoplasm]

1700. Y+LAT2 Utilized transport
   L-isoleucine [cytoplasm] + L-asparagine [extracellular space] + Sodium [extracellular space] => L-asparagine [cytoplasm] + L-isoleucine [extracellular space] + Sodium [cytoplasm]

1701. Y+LAT2 Utilized transport
   L-asparagine [cytoplasm] + L-isoleucine [extracellular space] + Sodium [extracellular space] => L-isoleucine [cytoplasm] + Sodium [cytoplasm] + L-asparagine [extracellular space]

1702. Y+LAT2 Utilized transport
   L-valine [cytoplasm] + L-asparagine [extracellular space] + Sodium [extracellular space] => L-asparagine [cytoplasm] + Sodium [cytoplasm] + L-valine [extracellular space]

1703. Y+LAT2 Utilized transport
   L-asparagine [cytoplasm] + L-methionine [extracellular space] + Sodium [extracellular space] => L-methionine [cytoplasm] + Sodium [cytoplasm] + L-asparagine [extracellular space]

1704. Y+LAT2 Utilized transport
   L-methionine [cytoplasm] + L-asparagine [extracellular space] + Sodium [extracellular space] => L-asparagine [cytoplasm] + L-methionine [extracellular space] + Sodium [cytoplasm]

1705. Y+LAT2 Utilized transport
   L-asparagine [cytoplasm] + Sodium [extracellular space] + L-tryptophan [extracellular space] => Sodium [cytoplasm] + L-asparagine [extracellular space] + L-tryptophan [cytoplasm]

1706. Y+LAT2 Utilized transport
   L-asparagine [extracellular space] + Sodium [extracellular space] + L-tryptophan [cytoplasm] => L-asparagine [cytoplasm] + Sodium [cytoplasm] + L-tryptophan [extracellular space]

1707. Y+LAT2 Utilized transport
   L-asparagine [cytoplasm] + Sodium [extracellular space] + L-tyrosine [extracellular space] => Sodium [cytoplasm] + L-asparagine [extracellular space] + L-tyrosine [cytoplasm]

1708. Y+LAT2 Utilized transport
   L-asparagine [extracellular space] + Sodium [extracellular space] + L-phenylalanine [cytoplasm] => L-asparagine [cytoplasm] + Sodium [cytoplasm] + L-phenylalanine [extracellular space]

1709. Y+LAT2 Utilized transport
   L-asparagine [cytoplasm] + Sodium [extracellular space] + L-phenylalanine [extracellular space] => Sodium [cytoplasm] + L-asparagine [extracellular space] + L-phenylalanine [cytoplasm]

1710. Y+LAT2 Utilized transport
   L-asparagine [extracellular space] + Sodium [extracellular space] + L-tyrosine [cytoplasm] => L-asparagine [cytoplasm] + Sodium [cytoplasm] + L-tyrosine [extracellular space]

1711. Y+LAT2 Utilized transport
   L-asparagine [cytoplasm] + L-leucine [extracellular space] + Sodium [extracellular space] => L-leucine [cytoplasm] + Sodium [cytoplasm] + L-asparagine [extracellular space]

1712. Y+LAT2 Utilized transport
   L-leucine [cytoplasm] + L-asparagine [extracellular space] + Sodium [extracellular space] => L-asparagine [cytoplasm] + L-leucine [extracellular space] + Sodium [cytoplasm]

1713. Amino Acid-Polyamine-Organocation (APC) TCDB:2.A.3.8.1
   L-asparagine [extracellular space] + L-homoserine [cytoplasm] <=> L-asparagine [cytoplasm] + L-homoserine [extracellular space]

1714. Amino Acid-Polyamine-Organocation (APC) TCDB:2.A.3.8.1
   L-isoleucine [cytoplasm] + L-asparagine [extracellular space] <=> L-asparagine [cytoplasm] + L-isoleucine [extracellular space]

1715. L-Asparagine amidohydrolase Alanine and aspartate metabolism / Cyanoamino acid metabolism / Nitrogen metabolism EC:3.5.1.1 EC:3.5.1.38
   L-asparagine + H2O => Ammonium + L-aspartate(1-)  (cytoplasm)

1716. argininosuccinate synthase, EC 6.3.4.5
   ATP(4-) + L-citrulline + L-aspartate(1-) => AMP + H+ + Diphosphate + N(omega)-(L-Arginino)succinate  (cytoplasm)

1717. argininosuccinate lyase, EC 4.3.2.1
   N(omega)-(L-Arginino)succinate <=> L-argininium(1+) + Fumarate  (cytoplasm)

1718. L-Arginine,NADPH:oxygen oxidoreductase (nitric-oxide-forming) Arginine and proline metabolism EC:1.14.13.39
   2 L-argininium(1+) + 3 O2 + NADPH <=> NADP+ + H+ + 2 L-citrulline + 2 H2O + 2 Nitric oxide  (cytoplasm)

1719. Y+LAT2 Utilized transport
   L-serine [extracellular space] + Sodium [extracellular space] + L-citrulline [cytoplasm] => citr_L [extracellular space] + Sodium [cytoplasm] + L-serine [cytoplasm]

1720. Amino Acid-Polyamine-Organocation (APC) TCDB:2.A.3.8.15
   citr_L [extracellular space] + L-threonine [cytoplasm] => L-citrulline [cytoplasm] + L-threonine [extracellular space]

1721. Y+LAT2 Utilized transport
   L-methionine [extracellular space] + Sodium [extracellular space] + L-citrulline [cytoplasm] => L-methionine [cytoplasm] + citr_L [extracellular space] + Sodium [cytoplasm]

1722. Amino Acid-Polyamine-Organocation (APC) TCDB:2.A.3.8.15
   citr_L [extracellular space] + L-tryptophan [cytoplasm] => L-tryptophan [extracellular space] + L-citrulline [cytoplasm]

1723. Y+LAT2 Utilized transport
   Sodium [extracellular space] + L-tryptophan [extracellular space] + L-citrulline [cytoplasm] => citr_L [extracellular space] + Sodium [cytoplasm] + L-tryptophan [cytoplasm]

1724. Amino Acid-Polyamine-Organocation (APC) TCDB:2.A.3.8.15
   citr_L [extracellular space] + L-phenylalanine [cytoplasm] => L-phenylalanine [extracellular space] + L-citrulline [cytoplasm]

1725. Y+LAT2 Utilized transport
   Sodium [extracellular space] + L-phenylalanine [extracellular space] + L-citrulline [cytoplasm] => citr_L [extracellular space] + Sodium [cytoplasm] + L-phenylalanine [cytoplasm]

1726. Amino Acid-Polyamine-Organocation (APC) TCDB:2.A.3.8.15
   L-methionine [cytoplasm] + citr_L [extracellular space] => L-methionine [extracellular space] + L-citrulline [cytoplasm]

1727. Y+LAT2 Utilized transport
   Sodium [extracellular space] + L-citrulline [cytoplasm] + Glycine [extracellular space] => Glycine [cytoplasm] + citr_L [extracellular space] + Sodium [cytoplasm]

1728. Amino Acid-Polyamine-Organocation (APC) TCDB:2.A.3.8.15
   citr_L [extracellular space] + L-serine [cytoplasm] => L-serine [extracellular space] + L-citrulline [cytoplasm]

1729. Y+LAT2 Utilized transport
   L-glutamine [extracellular space] + Sodium [extracellular space] + L-citrulline [cytoplasm] => citr_L [extracellular space] + L-glutamine [cytoplasm] + Sodium [cytoplasm]

1730. Amino Acid-Polyamine-Organocation (APC) TCDB:2.A.3.8.15
   citr_L [extracellular space] + L-glutamine [cytoplasm] => L-glutamine [extracellular space] + L-citrulline [cytoplasm]

1731. Amino Acid-Polyamine-Organocation (APC) TCDB:2.A.3.3.2
   L-citrulline [cytoplasm] <=> citr_L [extracellular space]

1732. Y+LAT2 Utilized transport
   L-lysinium(1+) [extracellular space] + L-citrulline [cytoplasm] <=> citr_L [extracellular space] + L-lysinium(1+) [cytoplasm]

1733. Y+LAT2 Utilized transport
   L-histidine [extracellular space] + L-citrulline [cytoplasm] <=> L-histidine [cytoplasm] + citr_L [extracellular space]

1734. Y+LAT2 Utilized transport
   L-histidine [cytoplasm] + Sodium [extracellular space] + L-homoserine [extracellular space] => Sodium [cytoplasm] + L-histidine [extracellular space] + L-homoserine [cytoplasm]

1735. Amino Acid-Polyamine-Organocation (APC) TCDB:2.A.3.8.15
   L-proline [cytoplasm] + L-histidine [extracellular space] => L-histidine [cytoplasm] + L-proline [extracellular space]

1736. Y+LAT2 Utilized transport
   L-histidine [cytoplasm] + Sodium [extracellular space] + L-threonine [extracellular space] => Sodium [cytoplasm] + L-histidine [extracellular space] + L-threonine [cytoplasm]

1737. Amino Acid-Polyamine-Organocation (APC) TCDB:2.A.3.8.15
   L-leucine [cytoplasm] + L-histidine [extracellular space] => L-histidine [cytoplasm] + L-leucine [extracellular space]

1738. Y+LAT2 Utilized transport
   L-histidine [cytoplasm] + L-valine [extracellular space] + Sodium [extracellular space] => L-valine [cytoplasm] + Sodium [cytoplasm] + L-histidine [extracellular space]

1739. Amino Acid-Polyamine-Organocation (APC) TCDB:2.A.3.8.15
   L-histidine [extracellular space] + L-phenylalanine [cytoplasm] => L-histidine [cytoplasm] + L-phenylalanine [extracellular space]

1740. Y+LAT2 Utilized transport
   L-histidine [cytoplasm] + L-serine [extracellular space] + Sodium [extracellular space] => Sodium [cytoplasm] + L-histidine [extracellular space] + L-serine [cytoplasm]

1741. Amino Acid-Polyamine-Organocation (APC) TCDB:2.A.3.8.15
   L-histidine [extracellular space] + L-tryptophan [cytoplasm] => L-histidine [cytoplasm] + L-tryptophan [extracellular space]

1742. Y+LAT2 Utilized transport
   L-histidine [cytoplasm] + L-methionine [extracellular space] + Sodium [extracellular space] => L-methionine [cytoplasm] + Sodium [cytoplasm] + L-histidine [extracellular space]

1743. Amino Acid-Polyamine-Organocation (APC) TCDB:2.A.3.8.15
   L-histidine [extracellular space] + L-tyrosine [cytoplasm] => L-histidine [cytoplasm] + L-tyrosine [extracellular space]

1744. Y+LAT2 Utilized transport
   L-histidine [cytoplasm] + Sodium [extracellular space] + L-tryptophan [extracellular space] => Sodium [cytoplasm] + L-histidine [extracellular space] + L-tryptophan [cytoplasm]

1745. Amino Acid-Polyamine-Organocation (APC) TCDB:2.A.3.8.15
   L-glutamine [cytoplasm] + L-histidine [extracellular space] => L-histidine [cytoplasm] + L-glutamine [extracellular space]

1746. L-Serine/Glutamine reversible exchange
   L-glutamine [cytoplasm] + L-serine [extracellular space] <=> L-glutamine [extracellular space] + L-serine [cytoplasm]

1747. L-glutamine reversible transport via sodium symport
   L-glutamine [extracellular space] + Sodium [extracellular space] => L-glutamine [cytoplasm] + Sodium [cytoplasm]

1748. Amino Acid-Polyamine-Organocation (APC) TCDB:2.A.3.8.15
   L-glutamine [cytoplasm] + Ornithine [extracellular space] => L-glutamine [extracellular space] + Ornithine [cytoplasm]

1749. Y+LAT2 Utilized transport
   L-glutamine [extracellular space] + Sodium [extracellular space] + Ornithine [cytoplasm] => L-glutamine [cytoplasm] + Sodium [cytoplasm] + Ornithine [extracellular space]

1750. glutamine phosphoribosyldiphosphate amidotransferase, EC 2.4.2.14
   L-glutamine + 5-Phospho-alpha-D-ribose 1-diphosphate + H2O => Diphosphate + 5-Phospho-beta-D-ribosylamine + L-glutamate(1-)  (cytoplasm)

1751. phosphoribosylglycinamide synthase, EC 6.3.4.13
   Glycine + 2 H+ + ATP(4-) + 5-Phospho-beta-D-ribosylamine <=> ADP + phosphate + N1-(5-Phospho-D-ribosyl)glycinamide  (cytoplasm)

1752. L-threonine/L-glutamine Na-dependent exchange (Thr-L in)
   L-glutamine [cytoplasm] + Sodium [extracellular space] + L-threonine [extracellular space] => Sodium [cytoplasm] + L-glutamine [extracellular space] + L-threonine [cytoplasm]

1753. Y+LAT2 Utilized transport
   L-lysinium(1+) [cytoplasm] + L-glutamine [extracellular space] + Sodium [extracellular space] => L-lysinium(1+) [extracellular space] + L-glutamine [cytoplasm] + Sodium [cytoplasm]

1754. CTP synthase (glutamine), EC 6.3.4.2
   H+ + ATP(4-) + L-glutamine + UTP + H2O => ADP + phosphate + L-glutamate(1-) + CTP  (cytoplasm)

1755. Amino Acid-Polyamine-Organocation (APC) TCDB:2.A.3.8.15
   L-lysinium(1+) [extracellular space] + L-glutamine [cytoplasm] => L-lysinium(1+) [cytoplasm] + L-glutamine [extracellular space]

1756. Y+LAT2 Utilized transport
   L-histidine [cytoplasm] + L-glutamine [extracellular space] + Sodium [extracellular space] => L-glutamine [cytoplasm] + Sodium [cytoplasm] + L-histidine [extracellular space]

1757. L-cysteine/L-glutamine Na-dependent exchange (Cys-L in)
   L-glutamine [cytoplasm] + L-cysteine [extracellular space] + Sodium [extracellular space] => L-cysteine [cytoplasm] + Sodium [cytoplasm] + L-glutamine [extracellular space]

1758. Y+LAT2 Utilized transport
   L-cysteine [cytoplasm] + L-proline [extracellular space] + Sodium [extracellular space] => L-proline [cytoplasm] + Sodium [cytoplasm] + L-cysteine [extracellular space]

1759. Y+LAT2 Utilized transport
   L-cysteine [extracellular space] + Sodium [extracellular space] + Ornithine [cytoplasm] => L-cysteine [cytoplasm] + Sodium [cytoplasm] + Ornithine [extracellular space]

1760. Y+LAT2 Utilized transport
   L-cysteine [cytoplasm] + Sodium [extracellular space] + L-homoserine [extracellular space] => Sodium [cytoplasm] + L-cysteine [extracellular space] + L-homoserine [cytoplasm]

1761. Y+LAT2 Utilized transport
   L-methionine [cytoplasm] + L-cysteine [extracellular space] + Sodium [extracellular space] => L-methionine [extracellular space] + L-cysteine [cytoplasm] + Sodium [cytoplasm]

1762. Y+LAT2 Utilized transport
   L-isoleucine [extracellular space] + L-cysteine [cytoplasm] + Sodium [extracellular space] => L-isoleucine [cytoplasm] + Sodium [cytoplasm] + L-cysteine [extracellular space]

1763. Y+LAT2 Utilized transport
   L-cysteine [extracellular space] + Sodium [extracellular space] + L-tryptophan [cytoplasm] => L-cysteine [cytoplasm] + Sodium [cytoplasm] + L-tryptophan [extracellular space]

1764. Y+LAT2 Utilized transport
   L-methionine [extracellular space] + L-cysteine [cytoplasm] + Sodium [extracellular space] => L-methionine [cytoplasm] + Sodium [cytoplasm] + L-cysteine [extracellular space]

1765. Y+LAT2 Utilized transport
   L-cysteine [extracellular space] + Sodium [extracellular space] + L-phenylalanine [cytoplasm] => L-cysteine [cytoplasm] + Sodium [cytoplasm] + L-phenylalanine [extracellular space]

1766. Y+LAT2 Utilized transport
   L-cysteine [cytoplasm] + Sodium [extracellular space] + L-phenylalanine [extracellular space] => Sodium [cytoplasm] + L-cysteine [extracellular space] + L-phenylalanine [cytoplasm]

1767. Y+LAT2 Utilized transport
   L-cysteine [extracellular space] + Sodium [extracellular space] + L-tyrosine [cytoplasm] => L-cysteine [cytoplasm] + Sodium [cytoplasm] + L-tyrosine [extracellular space]

1768. Y+LAT2 Utilized transport
   L-cysteine [cytoplasm] + Sodium [extracellular space] + L-tryptophan [extracellular space] => Sodium [cytoplasm] + L-cysteine [extracellular space] + L-tryptophan [cytoplasm]

1769. Y+LAT2 Utilized transport
   Glycine [cytoplasm] + L-cysteine [extracellular space] + Sodium [extracellular space] => L-cysteine [cytoplasm] + Sodium [cytoplasm] + Glycine [extracellular space]

1770. Y+LAT2 Utilized transport
   L-cysteine [cytoplasm] + Sodium [extracellular space] + L-tyrosine [extracellular space] => Sodium [cytoplasm] + L-cysteine [extracellular space] + L-tyrosine [cytoplasm]

1771. Y+LAT2 Utilized transport
   L-valine [cytoplasm] + L-cysteine [extracellular space] + Sodium [extracellular space] => L-cysteine [cytoplasm] + Sodium [cytoplasm] + L-valine [extracellular space]

1772. Y+LAT2 Utilized transport
   L-leucine [extracellular space] + L-cysteine [cytoplasm] + Sodium [extracellular space] => L-leucine [cytoplasm] + Sodium [cytoplasm] + L-cysteine [extracellular space]

1773. Y+LAT2 Utilized transport
   L-proline [cytoplasm] + L-cysteine [extracellular space] + Sodium [extracellular space] => L-cysteine [cytoplasm] + Sodium [cytoplasm] + L-proline [extracellular space]

1774. Amino Acid-Polyamine-Organocation (APC) TCDB:2.A.3.8.1
   L-asparagine [cytoplasm] + L-cysteine [extracellular space] <=> L-cysteine [cytoplasm] + L-asparagine [extracellular space]

1775. Y+LAT2 Utilized transport
   L-proline [cytoplasm] + L-asparagine [extracellular space] + Sodium [extracellular space] => L-asparagine [cytoplasm] + Sodium [cytoplasm] + L-proline [extracellular space]

1776. Amino Acid-Polyamine-Organocation (APC) TCDB:2.A.3.8.1
   L-valine [cytoplasm] + L-asparagine [extracellular space] <=> L-asparagine [cytoplasm] + L-valine [extracellular space]

1777. Amino Acid-Polyamine-Organocation (APC) TCDB:2.A.3.8.1
   L-asparagine [extracellular space] + L-threonine [cytoplasm] <=> L-asparagine [cytoplasm] + L-threonine [extracellular space]

1778. Amino Acid-Polyamine-Organocation (APC) TCDB:2.A.3.8.1
   L-asparagine [cytoplasm] + L-leucine [extracellular space] <=> L-leucine [cytoplasm] + L-asparagine [extracellular space]

1779. Y+LAT2 Utilized transport
   Glycine [cytoplasm] + L-asparagine [extracellular space] + Sodium [extracellular space] => L-asparagine [cytoplasm] + Sodium [cytoplasm] + Glycine [extracellular space]

1780. Amino Acid-Polyamine-Organocation (APC) TCDB:2.A.3.8.1
   L-asparagine [cytoplasm] + L-proline [extracellular space] <=> L-proline [cytoplasm] + L-asparagine [extracellular space]

1781. transport of L-Asparagine into the cell and efflux of L-Phenylalanine out of the cell by LAT2 on the basolateral surfaces of kidney and intestine.
   L-asparagine [extracellular space] + L-phenylalanine [cytoplasm] => L-asparagine [cytoplasm] + L-phenylalanine [extracellular space]

1782. Amino Acid-Polyamine-Organocation (APC) TCDB:2.A.3.8.1
   L-asparagine [cytoplasm] + L-tryptophan [extracellular space] <=> L-asparagine [extracellular space] + L-tryptophan [cytoplasm]

1783. Amino Acid-Polyamine-Organocation (APC) TCDB:2.A.3.8.1
   L-asparagine [cytoplasm] + L-phenylalanine [extracellular space] <=> L-asparagine [extracellular space] + L-phenylalanine [cytoplasm]

1784. L-asparagine transport in via sodium symport
   L-asparagine [extracellular space] + Sodium [extracellular space] => L-asparagine [cytoplasm] + Sodium [cytoplasm]

1785. Y+LAT2 Utilized transport
   L-asparagine [cytoplasm] + Sodium [extracellular space] + Glycine [extracellular space] => Glycine [cytoplasm] + Sodium [cytoplasm] + L-asparagine [extracellular space]

1786. L-threonine/L-asparagine Na-dependent exchange (Asn-L in)
   L-asparagine [extracellular space] + Sodium [extracellular space] + L-threonine [cytoplasm] => L-asparagine [cytoplasm] + Sodium [cytoplasm] + L-threonine [extracellular space]

1787. L-serine/L-asparagine Na-dependent exchange (Ser-L in)
   L-asparagine [cytoplasm] + L-serine [extracellular space] + Sodium [extracellular space] => Sodium [cytoplasm] + L-asparagine [extracellular space] + L-serine [cytoplasm]

1788. Amino Acid-Polyamine-Organocation (APC) TCDB:2.A.3.8.15
   L-histidine [extracellular space] + L-serine [cytoplasm] => L-histidine [cytoplasm] + L-serine [extracellular space]

1789. Y+LAT2 Utilized transport
   L-histidine [cytoplasm] + Sodium [extracellular space] + L-phenylalanine [extracellular space] => Sodium [cytoplasm] + L-histidine [extracellular space] + L-phenylalanine [cytoplasm]

1790. Amino Acid-Polyamine-Organocation (APC) TCDB:2.A.3.8.15
   L-methionine [cytoplasm] + L-histidine [extracellular space] => L-histidine [cytoplasm] + L-methionine [extracellular space]

1791. Y+LAT2 Utilized transport
   L-histidine [cytoplasm] + Sodium [extracellular space] + Glycine [extracellular space] => Glycine [cytoplasm] + Sodium [cytoplasm] + L-histidine [extracellular space]

1792. Amino Acid-Polyamine-Organocation (APC) TCDB:2.A.3.8.15
   Glycine [cytoplasm] + L-histidine [extracellular space] => L-histidine [cytoplasm] + Glycine [extracellular space]

1793. transport of Glycine into the cell coupled with co-transport with Sodium and counter transport with proton by SNAT5 transporter.
   H+ [cytoplasm] + Sodium [extracellular space] + Glycine [extracellular space] <=> Glycine [cytoplasm] + H+ [extracellular space] + Sodium [cytoplasm]

1794. Amino Acid-Polyamine-Organocation (APC) TCDB:2.A.3.8.15
   Glycine [cytoplasm] + Ornithine [extracellular space] => Ornithine [cytoplasm] + Glycine [extracellular space]

1795. Y+LAT2 Utilized transport
   L-lysinium(1+) [cytoplasm] + Sodium [extracellular space] + Glycine [extracellular space] => Glycine [cytoplasm] + L-lysinium(1+) [extracellular space] + Sodium [cytoplasm]

1796. glycine reversible transport via proton symport (lysosome)
   glycine [lysosome] + H+ [lysosome] <=> Glycine [cytoplasm] + H+ [cytoplasm]

1797. hydrolysis of Glycylleucine in the small intestine for cellular uptake, EC 3.4.11.2
   Glycylleucine + H2O <=> Glycine + L-leucine  (cytoplasm)

1798. Amino Acid-Polyamine-Organocation (APC) TCDB:2.A.3.8.15
   Glycine [cytoplasm] + L-lysinium(1+) [extracellular space] => L-lysinium(1+) [cytoplasm] + Glycine [extracellular space]

1799. Y+LAT2 Utilized transport
   Sodium [extracellular space] + Ornithine [cytoplasm] + Glycine [extracellular space] => Glycine [cytoplasm] + Sodium [cytoplasm] + Ornithine [extracellular space]

1800. Y+LAT2 Utilized transport
   Glycine [cytoplasm] + Sodium [extracellular space] + L-threonine [extracellular space] => Sodium [cytoplasm] + L-threonine [cytoplasm] + Glycine [extracellular space]

1801. Y+LAT2 Utilized transport
   Sodium [extracellular space] + L-serine [cytoplasm] + Glycine [extracellular space] => Glycine [cytoplasm] + Sodium [cytoplasm] + L-serine [extracellular space]

1802. Y+LAT2 Utilized transport
   Glycine [cytoplasm] + L-valine [extracellular space] + Sodium [extracellular space] => L-valine [cytoplasm] + Sodium [cytoplasm] + Glycine [extracellular space]

1803. Y+LAT2 Utilized transport
   L-glutamine [cytoplasm] + Sodium [extracellular space] + Glycine [extracellular space] => Glycine [cytoplasm] + Sodium [cytoplasm] + L-glutamine [extracellular space]

1804. Y+LAT2 Utilized transport
   L-isoleucine [cytoplasm] + L-glutamine [extracellular space] + Sodium [extracellular space] => L-isoleucine [extracellular space] + L-glutamine [cytoplasm] + Sodium [cytoplasm]

1805. Y+LAT2 Utilized transport
   L-glutamine [cytoplasm] + L-valine [extracellular space] + Sodium [extracellular space] => L-valine [cytoplasm] + Sodium [cytoplasm] + L-glutamine [extracellular space]

1806. Y+LAT2 Utilized transport
   L-leucine [cytoplasm] + L-glutamine [extracellular space] + Sodium [extracellular space] => L-leucine [extracellular space] + L-glutamine [cytoplasm] + Sodium [cytoplasm]

1807. Y+LAT2 Utilized transport
   L-isoleucine [extracellular space] + L-glutamine [cytoplasm] + Sodium [extracellular space] => L-isoleucine [cytoplasm] + Sodium [cytoplasm] + L-glutamine [extracellular space]

1808. Y+LAT2 Utilized transport
   L-proline [cytoplasm] + L-glutamine [extracellular space] + Sodium [extracellular space] => L-glutamine [cytoplasm] + Sodium [cytoplasm] + L-proline [extracellular space]

1809. Y+LAT2 Utilized transport
   L-glutamine [cytoplasm] + Sodium [extracellular space] + L-homoserine [extracellular space] => Sodium [cytoplasm] + L-glutamine [extracellular space] + L-homoserine [cytoplasm]

1810. Y+LAT2 Utilized transport
   L-glutamine [extracellular space] + Sodium [extracellular space] + L-homoserine [cytoplasm] => L-glutamine [cytoplasm] + Sodium [cytoplasm] + L-homoserine [extracellular space]

1811. Y+LAT2 Utilized transport
   L-glutamine [cytoplasm] + Sodium [extracellular space] + L-tryptophan [extracellular space] => Sodium [cytoplasm] + L-glutamine [extracellular space] + L-tryptophan [cytoplasm]

1812. Y+LAT2 Utilized transport
   L-valine [cytoplasm] + L-glutamine [extracellular space] + Sodium [extracellular space] => L-glutamine [cytoplasm] + Sodium [cytoplasm] + L-valine [extracellular space]

1813. Y+LAT2 Utilized transport
   L-methionine [extracellular space] + L-glutamine [cytoplasm] + Sodium [extracellular space] => L-methionine [cytoplasm] + Sodium [cytoplasm] + L-glutamine [extracellular space]

1814. Y+LAT2 Utilized transport
   L-glutamine [extracellular space] + Sodium [extracellular space] + L-tyrosine [cytoplasm] => L-glutamine [cytoplasm] + Sodium [cytoplasm] + L-tyrosine [extracellular space]

1815. Y+LAT2 Utilized transport
   L-glutamine [cytoplasm] + Sodium [extracellular space] + L-phenylalanine [extracellular space] => Sodium [cytoplasm] + L-glutamine [extracellular space] + L-phenylalanine [cytoplasm]

1816. Y+LAT2 Utilized transport
   L-glutamine [extracellular space] + Sodium [extracellular space] + L-phenylalanine [cytoplasm] => L-glutamine [cytoplasm] + Sodium [cytoplasm] + L-phenylalanine [extracellular space]